Phospholipid scramblase 4 (gene PLSCR4, UniProt Q9NRQ2, HMDBP07296, locus 3q24); also called Ca(2+)-dependent phospholipid scramblase 4, Cell growth-inhibiting gene 43 protein, PL scramblase 4, TRA1 (part 11 of 12)

Organism: Homo sapiens

Associated metabolites:
PC(6 keto-PGF1alpha/DiMe(9,5)); PC(6 keto-PGF1alpha/P-16:0); PC(6 keto-PGF1alpha/P-18:0); PC(6 keto-PGF1alpha/P-18:1(11Z)); PC(6 keto-PGF1alpha/P-18:1(9Z)); PC(6:2(3E,5E)/14:2(11E,13E)); PC(DiMe(11,3)/18:1(12Z)-2OH(9,10)); PC(DiMe(11,3)/18:1(12Z)-O(9S,10R)); PC(DiMe(11,3)/18:1(9Z)-O(12,13)); PC(DiMe(11,3)/18:2(10E,12Z)+=O(9)); PC(DiMe(11,3)/18:2(9Z,11E)+=O(13)); PC(DiMe(11,3)/18:3(10,12,15)-OH(9)); PC(DiMe(11,3)/18:3(9,11,15)-OH(13)); PC(DiMe(11,3)/20:3(5Z,11Z,14Z)-O(8,9)); PC(DiMe(11,3)/20:3(5Z,8Z,11Z)-O(14R,15S)); PC(DiMe(11,3)/20:3(5Z,8Z,14Z)-O(11S,12R)); PC(DiMe(11,3)/20:3(6,8,11)-OH(5)); PC(DiMe(11,3)/20:3(8Z,11Z,14Z)-2OH(5,6)); PC(DiMe(11,3)/20:3(8Z,11Z,14Z)-O(5,6)); PC(DiMe(11,3)/20:4(5E,8Z,12Z,14Z)-OH(11R)); PC(DiMe(11,3)/20:4(5Z,7E,11Z,14Z)-OH(9)); PC(DiMe(11,3)/20:4(5Z,8Z,10E,14Z)-OH(12S)); PC(DiMe(11,3)/20:4(5Z,8Z,11Z,13E)+=O(15)); PC(DiMe(11,3)/20:4(5Z,8Z,11Z,13E)-OH(15S)); PC(DiMe(11,3)/20:4(5Z,8Z,11Z,14Z)-OH(16R)); PC(DiMe(11,3)/20:4(5Z,8Z,11Z,14Z)-OH(17)); PC(DiMe(11,3)/20:4(5Z,8Z,11Z,14Z)-OH(18R)); PC(DiMe(11,3)/20:4(5Z,8Z,11Z,14Z)-OH(19S)); PC(DiMe(11,3)/20:4(5Z,8Z,11Z,14Z)-OH(20)); PC(DiMe(11,3)/20:4(6E,8Z,11Z,13E)-2OH(5S,15S)); PC(DiMe(11,3)/20:4(6E,8Z,11Z,14Z)+=O(5)); PC(DiMe(11,3)/20:4(6E,8Z,11Z,14Z)-OH(5S)); PC(DiMe(11,3)/20:4(6Z,8E,10E,14Z)-2OH(5S,12R)); PC(DiMe(11,3)/20:4(7E,9E,11Z,13E)-3OH(5S,6R,15S)); PC(DiMe(11,3)/20:4(8Z,11Z,14Z,17Z)-2OH(5S,6R)); PC(DiMe(11,3)/20:5(5Z,8Z,10E,14Z,17Z)-OH(12)); PC(DiMe(11,3)/20:5(5Z,8Z,11Z,14Z,16E)-OH(18)); PC(DiMe(11,3)/20:5(5Z,8Z,11Z,14Z,16E)-OH(18R)); PC(DiMe(11,3)/20:5(6E,8Z,11Z,14Z,17Z)-OH(5)); PC(DiMe(11,3)/20:5(7Z,9Z,11E,13E,17Z)-3OH(5,6,15)); PC(DiMe(11,3)/22:5(4Z,7Z,10Z,13Z,19Z)-O(16,17)); PC(DiMe(11,3)/22:6(4Z,7Z,10Z,12E,16Z,19Z)-OH(14)); PC(DiMe(11,3)/22:6(4Z,7Z,10Z,13E,15E,19Z)-OH(17)); PC(DiMe(11,3)/22:6(4Z,7Z,11E,13Z,15E,19Z)-2OH(10S,17)); PC(DiMe(11,3)/22:6(4Z,8Z,10Z,13Z,16Z,19Z)-OH(7)); PC(DiMe(11,3)/22:6(5Z,7Z,10Z,13Z,16Z,19Z)-OH(4)); PC(DiMe(11,3)/22:6(5Z,8E,10Z,13Z,15E,19Z)-2OH(7S, 17S)); PC(DiMe(11,3)/5-iso PGF2VI); PC(DiMe(11,3)/6 keto-PGF1alpha); PC(DiMe(11,3)/DiMe(11,3)); PC(DiMe(11,3)/DiMe(11,5)); PC(DiMe(11,3)/DiMe(13,5)); PC(DiMe(11,3)/DiMe(9,3)); PC(DiMe(11,3)/DiMe(9,5)); PC(DiMe(11,3)/LTE4); PC(DiMe(11,3)/MonoMe(11,3)); PC(DiMe(11,3)/MonoMe(11,5)); PC(DiMe(11,3)/MonoMe(13,5)); PC(DiMe(11,3)/MonoMe(9,5)); PC(DiMe(11,3)/PGD1); PC(DiMe(11,3)/PGD2); PC(DiMe(11,3)/PGE1); PC(DiMe(11,3)/PGE2); PC(DiMe(11,3)/PGF1alpha); PC(DiMe(11,3)/PGF2alpha); PC(DiMe(11,3)/PGJ2); PC(DiMe(11,3)/TXB2); PC(DiMe(11,5)/18:1(12Z)-2OH(9,10)); PC(DiMe(11,5)/18:1(12Z)-O(9S,10R)); PC(DiMe(11,5)/18:1(9Z)-O(12,13)); PC(DiMe(11,5)/18:2(10E,12Z)+=O(9)); PC(DiMe(11,5)/18:2(9Z,11E)+=O(13)); PC(DiMe(11,5)/18:3(10,12,15)-OH(9)); PC(DiMe(11,5)/18:3(9,11,15)-OH(13)); PC(DiMe(11,5)/20:3(5Z,11Z,14Z)-O(8,9)); PC(DiMe(11,5)/20:3(5Z,8Z,11Z)-O(14R,15S)); PC(DiMe(11,5)/20:3(5Z,8Z,14Z)-O(11S,12R)); PC(DiMe(11,5)/20:3(6,8,11)-OH(5)); PC(DiMe(11,5)/20:3(8Z,11Z,14Z)-2OH(5,6)); PC(DiMe(11,5)/20:3(8Z,11Z,14Z)-O(5,6)); PC(DiMe(11,5)/20:4(5E,8Z,12Z,14Z)-OH(11R)); PC(DiMe(11,5)/20:4(5Z,7E,11Z,14Z)-OH(9)); PC(DiMe(11,5)/20:4(5Z,8Z,10E,14Z)-OH(12S)); PC(DiMe(11,5)/20:4(5Z,8Z,11Z,13E)+=O(15)); PC(DiMe(11,5)/20:4(5Z,8Z,11Z,13E)-OH(15S)); PC(DiMe(11,5)/20:4(5Z,8Z,11Z,14Z)-OH(16R)); PC(DiMe(11,5)/20:4(5Z,8Z,11Z,14Z)-OH(17)); PC(DiMe(11,5)/20:4(5Z,8Z,11Z,14Z)-OH(18R)); PC(DiMe(11,5)/20:4(5Z,8Z,11Z,14Z)-OH(19S)); PC(DiMe(11,5)/20:4(5Z,8Z,11Z,14Z)-OH(20)); PC(DiMe(11,5)/20:4(6E,8Z,11Z,13E)-2OH(5S,15S)); PC(DiMe(11,5)/20:4(6E,8Z,11Z,14Z)+=O(5)); PC(DiMe(11,5)/20:4(6E,8Z,11Z,14Z)-OH(5S)); PC(DiMe(11,5)/20:4(6Z,8E,10E,14Z)-2OH(5S,12R)); PC(DiMe(11,5)/20:4(7E,9E,11Z,13E)-3OH(5S,6R,15S)); PC(DiMe(11,5)/20:4(8Z,11Z,14Z,17Z)-2OH(5S,6R)); PC(DiMe(11,5)/20:5(5Z,8Z,10E,14Z,17Z)-OH(12)); PC(DiMe(11,5)/20:5(5Z,8Z,11Z,14Z,16E)-OH(18)); PC(DiMe(11,5)/20:5(5Z,8Z,11Z,14Z,16E)-OH(18R)); PC(DiMe(11,5)/20:5(6E,8Z,11Z,14Z,17Z)-OH(5)); PC(DiMe(11,5)/20:5(7Z,9Z,11E,13E,17Z)-3OH(5,6,15)); PC(DiMe(11,5)/22:5(4Z,7Z,10Z,13Z,19Z)-O(16,17)); PC(DiMe(11,5)/22:6(4Z,7Z,10Z,12E,16Z,19Z)-OH(14)); PC(DiMe(11,5)/22:6(4Z,7Z,10Z,13E,15E,19Z)-OH(17)); PC(DiMe(11,5)/22:6(4Z,7Z,11E,13Z,15E,19Z)-2OH(10S,17)); PC(DiMe(11,5)/22:6(4Z,8Z,10Z,13Z,16Z,19Z)-OH(7)); PC(DiMe(11,5)/22:6(5Z,7Z,10Z,13Z,16Z,19Z)-OH(4)); PC(DiMe(11,5)/22:6(5Z,8E,10Z,13Z,15E,19Z)-2OH(7S, 17S)); PC(DiMe(11,5)/5-iso PGF2VI); PC(DiMe(11,5)/6 keto-PGF1alpha); PC(DiMe(11,5)/DiMe(11,3)); PC(DiMe(11,5)/DiMe(11,5)); PC(DiMe(11,5)/DiMe(13,5)); PC(DiMe(11,5)/DiMe(9,3)); PC(DiMe(11,5)/DiMe(9,5)); PC(DiMe(11,5)/LTE4); PC(DiMe(11,5)/MonoMe(11,3)); PC(DiMe(11,5)/MonoMe(11,5)); PC(DiMe(11,5)/MonoMe(13,5)); PC(DiMe(11,5)/MonoMe(9,5)); PC(DiMe(11,5)/PGD1); PC(DiMe(11,5)/PGD2); PC(DiMe(11,5)/PGE1); PC(DiMe(11,5)/PGE2); PC(DiMe(11,5)/PGF1alpha); PC(DiMe(11,5)/PGF2alpha); PC(DiMe(11,5)/PGJ2); PC(DiMe(11,5)/TXB2); PC(DiMe(13,5)/18:1(12Z)-2OH(9,10)); PC(DiMe(13,5)/18:1(12Z)-O(9S,10R)); PC(DiMe(13,5)/18:1(9Z)-O(12,13)); PC(DiMe(13,5)/18:2(10E,12Z)+=O(9)); PC(DiMe(13,5)/18:2(9Z,11E)+=O(13)); PC(DiMe(13,5)/18:3(10,12,15)-OH(9)); PC(DiMe(13,5)/18:3(9,11,15)-OH(13)); PC(DiMe(13,5)/20:3(5Z,11Z,14Z)-O(8,9)); PC(DiMe(13,5)/20:3(5Z,8Z,11Z)-O(14R,15S)); PC(DiMe(13,5)/20:3(5Z,8Z,14Z)-O(11S,12R)); PC(DiMe(13,5)/20:3(6,8,11)-OH(5)); PC(DiMe(13,5)/20:3(8Z,11Z,14Z)-2OH(5,6)); PC(DiMe(13,5)/20:3(8Z,11Z,14Z)-O(5,6)); PC(DiMe(13,5)/20:4(5E,8Z,12Z,14Z)-OH(11R)); PC(DiMe(13,5)/20:4(5Z,7E,11Z,14Z)-OH(9)); PC(DiMe(13,5)/20:4(5Z,8Z,10E,14Z)-OH(12S)); PC(DiMe(13,5)/20:4(5Z,8Z,11Z,13E)+=O(15)); PC(DiMe(13,5)/20:4(5Z,8Z,11Z,13E)-OH(15S)); PC(DiMe(13,5)/20:4(5Z,8Z,11Z,14Z)-OH(16R)); PC(DiMe(13,5)/20:4(5Z,8Z,11Z,14Z)-OH(17)); PC(DiMe(13,5)/20:4(5Z,8Z,11Z,14Z)-OH(18R)); PC(DiMe(13,5)/20:4(5Z,8Z,11Z,14Z)-OH(19S)); PC(DiMe(13,5)/20:4(5Z,8Z,11Z,14Z)-OH(20)); PC(DiMe(13,5)/20:4(6E,8Z,11Z,13E)-2OH(5S,15S)); PC(DiMe(13,5)/20:4(6E,8Z,11Z,14Z)+=O(5)); PC(DiMe(13,5)/20:4(6E,8Z,11Z,14Z)-OH(5S)); PC(DiMe(13,5)/20:4(6Z,8E,10E,14Z)-2OH(5S,12R)); PC(DiMe(13,5)/20:4(7E,9E,11Z,13E)-3OH(5S,6R,15S)); PC(DiMe(13,5)/20:4(8Z,11Z,14Z,17Z)-2OH(5S,6R)); PC(DiMe(13,5)/20:5(5Z,8Z,10E,14Z,17Z)-OH(12)); PC(DiMe(13,5)/20:5(5Z,8Z,11Z,14Z,16E)-OH(18)); PC(DiMe(13,5)/20:5(5Z,8Z,11Z,14Z,16E)-OH(18R)); PC(DiMe(13,5)/20:5(6E,8Z,11Z,14Z,17Z)-OH(5)); PC(DiMe(13,5)/20:5(7Z,9Z,11E,13E,17Z)-3OH(5,6,15)); PC(DiMe(13,5)/22:5(4Z,7Z,10Z,13Z,19Z)-O(16,17)); PC(DiMe(13,5)/22:6(4Z,7Z,10Z,12E,16Z,19Z)-OH(14)); PC(DiMe(13,5)/22:6(4Z,7Z,10Z,13E,15E,19Z)-OH(17)); PC(DiMe(13,5)/22:6(4Z,7Z,11E,13Z,15E,19Z)-2OH(10S,17)); PC(DiMe(13,5)/22:6(4Z,8Z,10Z,13Z,16Z,19Z)-OH(7)); PC(DiMe(13,5)/22:6(5Z,7Z,10Z,13Z,16Z,19Z)-OH(4)); PC(DiMe(13,5)/22:6(5Z,8E,10Z,13Z,15E,19Z)-2OH(7S, 17S)); PC(DiMe(13,5)/5-iso PGF2VI); PC(DiMe(13,5)/6 keto-PGF1alpha); PC(DiMe(13,5)/DiMe(11,3)); PC(DiMe(13,5)/DiMe(11,5)); PC(DiMe(13,5)/DiMe(13,5)); PC(DiMe(13,5)/DiMe(9,3)); PC(DiMe(13,5)/DiMe(9,5)); PC(DiMe(13,5)/LTE4); PC(DiMe(13,5)/MonoMe(11,3)); PC(DiMe(13,5)/MonoMe(11,5)); PC(DiMe(13,5)/MonoMe(13,5)); PC(DiMe(13,5)/MonoMe(9,5)); PC(DiMe(13,5)/PGD1); PC(DiMe(13,5)/PGD2); PC(DiMe(13,5)/PGE1); PC(DiMe(13,5)/PGE2); PC(DiMe(13,5)/PGF1alpha); PC(DiMe(13,5)/PGF2alpha); PC(DiMe(13,5)/PGJ2); PC(DiMe(13,5)/TXB2); PC(DiMe(9,3)/18:1(12Z)-2OH(9,10)); PC(DiMe(9,3)/18:1(12Z)-O(9S,10R)); PC(DiMe(9,3)/18:1(9Z)-O(12,13)); PC(DiMe(9,3)/18:2(10E,12Z)+=O(9)); PC(DiMe(9,3)/18:2(9Z,11E)+=O(13)); PC(DiMe(9,3)/18:3(10,12,15)-OH(9)); PC(DiMe(9,3)/18:3(9,11,15)-OH(13)); PC(DiMe(9,3)/20:3(5Z,11Z,14Z)-O(8,9)); PC(DiMe(9,3)/20:3(5Z,8Z,11Z)-O(14R,15S)); PC(DiMe(9,3)/20:3(5Z,8Z,14Z)-O(11S,12R)); PC(DiMe(9,3)/20:3(6,8,11)-OH(5)); PC(DiMe(9,3)/20:3(8Z,11Z,14Z)-2OH(5,6)); PC(DiMe(9,3)/20:3(8Z,11Z,14Z)-O(5,6)); PC(DiMe(9,3)/20:4(5E,8Z,12Z,14Z)-OH(11R)); PC(DiMe(9,3)/20:4(5Z,7E,11Z,14Z)-OH(9)); PC(DiMe(9,3)/20:4(5Z,8Z,10E,14Z)-OH(12S)); PC(DiMe(9,3)/20:4(5Z,8Z,11Z,13E)+=O(15)); PC(DiMe(9,3)/20:4(5Z,8Z,11Z,13E)-OH(15S)); PC(DiMe(9,3)/20:4(5Z,8Z,11Z,14Z)-OH(16R)); PC(DiMe(9,3)/20:4(5Z,8Z,11Z,14Z)-OH(17)); PC(DiMe(9,3)/20:4(5Z,8Z,11Z,14Z)-OH(18R)); PC(DiMe(9,3)/20:4(5Z,8Z,11Z,14Z)-OH(19S)); PC(DiMe(9,3)/20:4(5Z,8Z,11Z,14Z)-OH(20)); PC(DiMe(9,3)/20:4(6E,8Z,11Z,13E)-2OH(5S,15S)); PC(DiMe(9,3)/20:4(6E,8Z,11Z,14Z)+=O(5)); PC(DiMe(9,3)/20:4(6E,8Z,11Z,14Z)-OH(5S)); PC(DiMe(9,3)/20:4(6Z,8E,10E,14Z)-2OH(5S,12R)); PC(DiMe(9,3)/20:4(7E,9E,11Z,13E)-3OH(5S,6R,15S)); PC(DiMe(9,3)/20:4(8Z,11Z,14Z,17Z)-2OH(5S,6R)); PC(DiMe(9,3)/20:5(5Z,8Z,10E,14Z,17Z)-OH(12)); PC(DiMe(9,3)/20:5(5Z,8Z,11Z,14Z,16E)-OH(18)); PC(DiMe(9,3)/20:5(5Z,8Z,11Z,14Z,16E)-OH(18R)); PC(DiMe(9,3)/20:5(6E,8Z,11Z,14Z,17Z)-OH(5)); PC(DiMe(9,3)/20:5(7Z,9Z,11E,13E,17Z)-3OH(5,6,15)); PC(DiMe(9,3)/22:5(4Z,7Z,10Z,13Z,19Z)-O(16,17)); PC(DiMe(9,3)/22:6(4Z,7Z,10Z,12E,16Z,19Z)-OH(14)); PC(DiMe(9,3)/22:6(4Z,7Z,10Z,13E,15E,19Z)-OH(17)); PC(DiMe(9,3)/22:6(4Z,7Z,11E,13Z,15E,19Z)-2OH(10S,17)); PC(DiMe(9,3)/22:6(4Z,8Z,10Z,13Z,16Z,19Z)-OH(7)); PC(DiMe(9,3)/22:6(5Z,7Z,10Z,13Z,16Z,19Z)-OH(4)); PC(DiMe(9,3)/22:6(5Z,8E,10Z,13Z,15E,19Z)-2OH(7S, 17S)); PC(DiMe(9,3)/5-iso PGF2VI); PC(DiMe(9,3)/6 keto-PGF1alpha); PC(DiMe(9,3)/DiMe(11,3)); PC(DiMe(9,3)/DiMe(11,5)); PC(DiMe(9,3)/DiMe(13,5)); PC(DiMe(9,3)/DiMe(9,3)); PC(DiMe(9,3)/DiMe(9,5)); PC(DiMe(9,3)/LTE4); PC(DiMe(9,3)/MonoMe(11,3)); PC(DiMe(9,3)/MonoMe(11,5)); PC(DiMe(9,3)/MonoMe(13,5)); PC(DiMe(9,3)/MonoMe(9,5)); PC(DiMe(9,3)/PGD1); PC(DiMe(9,3)/PGD2); PC(DiMe(9,3)/PGE1); PC(DiMe(9,3)/PGE2); PC(DiMe(9,3)/PGF1alpha); PC(DiMe(9,3)/PGF2alpha); PC(DiMe(9,3)/PGJ2); PC(DiMe(9,3)/TXB2); PC(DiMe(9,5)/18:1(12Z)-2OH(9,10)); PC(DiMe(9,5)/18:1(12Z)-O(9S,10R)); PC(DiMe(9,5)/18:1(9Z)-O(12,13)); PC(DiMe(9,5)/18:2(10E,12Z)+=O(9)); PC(DiMe(9,5)/18:2(9Z,11E)+=O(13)); PC(DiMe(9,5)/18:3(10,12,15)-OH(9)); PC(DiMe(9,5)/18:3(9,11,15)-OH(13)); PC(DiMe(9,5)/20:3(5Z,11Z,14Z)-O(8,9)); PC(DiMe(9,5)/20:3(5Z,8Z,11Z)-O(14R,15S)); PC(DiMe(9,5)/20:3(5Z,8Z,14Z)-O(11S,12R)); PC(DiMe(9,5)/20:3(6,8,11)-OH(5)); PC(DiMe(9,5)/20:3(8Z,11Z,14Z)-2OH(5,6)); PC(DiMe(9,5)/20:3(8Z,11Z,14Z)-O(5,6)); PC(DiMe(9,5)/20:4(5E,8Z,12Z,14Z)-OH(11R)); PC(DiMe(9,5)/20:4(5Z,7E,11Z,14Z)-OH(9)); PC(DiMe(9,5)/20:4(5Z,8Z,10E,14Z)-OH(12S)); PC(DiMe(9,5)/20:4(5Z,8Z,11Z,13E)+=O(15)); PC(DiMe(9,5)/20:4(5Z,8Z,11Z,13E)-OH(15S)); PC(DiMe(9,5)/20:4(5Z,8Z,11Z,14Z)-OH(16R)); PC(DiMe(9,5)/20:4(5Z,8Z,11Z,14Z)-OH(17)); PC(DiMe(9,5)/20:4(5Z,8Z,11Z,14Z)-OH(18R)); PC(DiMe(9,5)/20:4(5Z,8Z,11Z,14Z)-OH(19S)); PC(DiMe(9,5)/20:4(5Z,8Z,11Z,14Z)-OH(20)); PC(DiMe(9,5)/20:4(6E,8Z,11Z,13E)-2OH(5S,15S)); PC(DiMe(9,5)/20:4(6E,8Z,11Z,14Z)+=O(5)); PC(DiMe(9,5)/20:4(6E,8Z,11Z,14Z)-OH(5S)); PC(DiMe(9,5)/20:4(6Z,8E,10E,14Z)-2OH(5S,12R)); PC(DiMe(9,5)/20:4(7E,9E,11Z,13E)-3OH(5S,6R,15S)); PC(DiMe(9,5)/20:4(8Z,11Z,14Z,17Z)-2OH(5S,6R)); PC(DiMe(9,5)/20:5(5Z,8Z,10E,14Z,17Z)-OH(12)); PC(DiMe(9,5)/20:5(5Z,8Z,11Z,14Z,16E)-OH(18)); PC(DiMe(9,5)/20:5(5Z,8Z,11Z,14Z,16E)-OH(18R)); PC(DiMe(9,5)/20:5(6E,8Z,11Z,14Z,17Z)-OH(5)); PC(DiMe(9,5)/20:5(7Z,9Z,11E,13E,17Z)-3OH(5,6,15)); PC(DiMe(9,5)/22:5(4Z,7Z,10Z,13Z,19Z)-O(16,17)); PC(DiMe(9,5)/22:6(4Z,7Z,10Z,12E,16Z,19Z)-OH(14)); PC(DiMe(9,5)/22:6(4Z,7Z,10Z,13E,15E,19Z)-OH(17)); PC(DiMe(9,5)/22:6(4Z,7Z,11E,13Z,15E,19Z)-2OH(10S,17)); PC(DiMe(9,5)/22:6(4Z,8Z,10Z,13Z,16Z,19Z)-OH(7)); PC(DiMe(9,5)/22:6(5Z,7Z,10Z,13Z,16Z,19Z)-OH(4)); PC(DiMe(9,5)/22:6(5Z,8E,10Z,13Z,15E,19Z)-2OH(7S, 17S)); PC(DiMe(9,5)/5-iso PGF2VI); PC(DiMe(9,5)/6 keto-PGF1alpha); PC(DiMe(9,5)/DiMe(11,3)); PC(DiMe(9,5)/DiMe(11,5)); PC(DiMe(9,5)/DiMe(13,5)); PC(DiMe(9,5)/DiMe(9,3)); PC(DiMe(9,5)/DiMe(9,5)); PC(DiMe(9,5)/LTE4); PC(DiMe(9,5)/MonoMe(11,3)); PC(DiMe(9,5)/MonoMe(11,5)); PC(DiMe(9,5)/MonoMe(13,5)); PC(DiMe(9,5)/MonoMe(9,5)); PC(DiMe(9,5)/PGD1); PC(DiMe(9,5)/PGD2); PC(DiMe(9,5)/PGE1); PC(DiMe(9,5)/PGE2); PC(DiMe(9,5)/PGF1alpha); PC(DiMe(9,5)/PGF2alpha); PC(DiMe(9,5)/PGJ2); PC(DiMe(9,5)/TXB2); PC(LTE4/14:0); PC(LTE4/14:1(9Z)); PC(LTE4/15:0); PC(LTE4/16:0); PC(LTE4/16:1(9Z)); PC(LTE4/17:0); PC(LTE4/18:0); PC(LTE4/18:1(11Z)); PC(LTE4/18:1(9Z)); PC(LTE4/18:2(9Z,12Z)); PC(LTE4/18:3(6Z,9Z,12Z)); PC(LTE4/18:3(9Z,12Z,15Z)); PC(LTE4/18:4(6Z,9Z,12Z,15Z)); PC(LTE4/20:0); PC(LTE4/20:1(11Z)); PC(LTE4/20:2(11Z,14Z)); PC(LTE4/20:3(5Z,8Z,11Z)); PC(LTE4/20:3(8Z,11Z,14Z)); PC(LTE4/20:4(5Z,8Z,11Z,14Z)); PC(LTE4/20:4(8Z,11Z,14Z,17Z)); PC(LTE4/20:5(5Z,8Z,11Z,14Z,17Z)); PC(LTE4/22:0); PC(LTE4/22:1(13Z)); PC(LTE4/22:2(13Z,16Z)); PC(LTE4/22:3(10Z,13Z,16Z)); PC(LTE4/22:4(7Z,10Z,13Z,16Z)); PC(LTE4/22:5(4Z,7Z,10Z,13Z,16Z)); PC(LTE4/22:5(7Z,10Z,13Z,16Z,19Z)); PC(LTE4/22:6(4Z,7Z,10Z,13Z,16Z,19Z)); PC(LTE4/24:0); PC(LTE4/24:1(15Z)); PC(LTE4/2:0); PC(LTE4/DiMe(11,3)); PC(LTE4/DiMe(11,5)); PC(LTE4/DiMe(13,5)); PC(LTE4/DiMe(9,3)); PC(LTE4/DiMe(9,5)); PC(LTE4/P-16:0); PC(LTE4/P-18:0); PC(LTE4/P-18:1(11Z)); PC(LTE4/P-18:1(9Z)); PC(MonoMe(11,3)/DiMe(11,3)); PC(MonoMe(11,3)/DiMe(11,5)); PC(MonoMe(11,3)/DiMe(13,5)); PC(MonoMe(11,3)/DiMe(9,3)); PC(MonoMe(11,3)/DiMe(9,5)); PC(MonoMe(11,3)/MonoMe(11,3)); PC(MonoMe(11,3)/MonoMe(11,5)); PC(MonoMe(11,3)/MonoMe(13,5)); PC(MonoMe(11,3)/MonoMe(9,5)); PC(MonoMe(11,5)/DiMe(11,3)); PC(MonoMe(11,5)/DiMe(11,5)); PC(MonoMe(11,5)/DiMe(13,5)); PC(MonoMe(11,5)/DiMe(9,3)); PC(MonoMe(11,5)/DiMe(9,5)); PC(MonoMe(11,5)/MonoMe(11,3)); PC(MonoMe(11,5)/MonoMe(11,5)); PC(MonoMe(11,5)/MonoMe(13,5)); PC(MonoMe(11,5)/MonoMe(9,5)); PC(MonoMe(13,5)/DiMe(11,3)); PC(MonoMe(13,5)/DiMe(11,5)); PC(MonoMe(13,5)/DiMe(13,5)); PC(MonoMe(13,5)/DiMe(9,3)); PC(MonoMe(13,5)/DiMe(9,5)); PC(MonoMe(13,5)/MonoMe(11,3)); PC(MonoMe(13,5)/MonoMe(11,5)); PC(MonoMe(13,5)/MonoMe(13,5)); PC(MonoMe(13,5)/MonoMe(9,5)); PC(MonoMe(9,5)/DiMe(11,3)); PC(MonoMe(9,5)/DiMe(11,5)); PC(MonoMe(9,5)/DiMe(13,5)); PC(MonoMe(9,5)/DiMe(9,3)); PC(MonoMe(9,5)/DiMe(9,5)); PC(MonoMe(9,5)/MonoMe(11,3)); PC(MonoMe(9,5)/MonoMe(11,5)); PC(MonoMe(9,5)/MonoMe(13,5)); PC(MonoMe(9,5)/MonoMe(9,5)); PC(O-16:0/20:3(8Z,11Z,14Z)); PC(O-16:0/20:5(5Z,8Z,11Z,14Z,17Z)); PC(P-16:0/18:1(12Z)-2OH(9,10)); PC(P-16:0/18:1(12Z)-O(9S,10R)); PC(P-16:0/18:1(9Z)-O(12,13)); PC(P-16:0/18:2(10E,12Z)+=O(9)); PC(P-16:0/18:2(9Z,11E)+=O(13)); PC(P-16:0/18:3(10,12,15)-OH(9)); PC(P-16:0/18:3(9,11,15)-OH(13)); PC(P-16:0/20:3(5Z,11Z,14Z)-O(8,9)); PC(P-16:0/20:3(5Z,8Z,11Z)-O(14R,15S)); PC(P-16:0/20:3(5Z,8Z,14Z)-O(11S,12R)); PC(P-16:0/20:3(6,8,11)-OH(5)); PC(P-16:0/20:3(8Z,11Z,14Z)-2OH(5,6)); PC(P-16:0/20:3(8Z,11Z,14Z)-O(5,6)); PC(P-16:0/20:4(5E,8Z,12Z,14Z)-OH(11R)); PC(P-16:0/20:4(5Z,7E,11Z,14Z)-OH(9)); PC(P-16:0/20:4(5Z,8Z,10E,14Z)-OH(12S)); PC(P-16:0/20:4(5Z,8Z,11Z,13E)+=O(15)); PC(P-16:0/20:4(5Z,8Z,11Z,13E)-OH(15S)); PC(P-16:0/20:4(5Z,8Z,11Z,14Z)-OH(16R)); PC(P-16:0/20:4(5Z,8Z,11Z,14Z)-OH(17)); PC(P-16:0/20:4(5Z,8Z,11Z,14Z)-OH(18R)); PC(P-16:0/20:4(5Z,8Z,11Z,14Z)-OH(19S)); PC(P-16:0/20:4(5Z,8Z,11Z,14Z)-OH(20)); PC(P-16:0/20:4(6E,8Z,11Z,13E)-2OH(5S,15S)); PC(P-16:0/20:4(6E,8Z,11Z,14Z)+=O(5)); PC(P-16:0/20:4(6E,8Z,11Z,14Z)-OH(5S)); PC(P-16:0/20:4(6Z,8E,10E,14Z)-2OH(5S,12R)); PC(P-16:0/20:4(7E,9E,11Z,13E)-3OH(5S,6R,15S)); PC(P-16:0/20:4(8Z,11Z,14Z,17Z)-2OH(5S,6R)); PC(P-16:0/20:5(5Z,8Z,10E,14Z,17Z)-OH(12)); PC(P-16:0/20:5(5Z,8Z,11Z,14Z,16E)-OH(18)); PC(P-16:0/20:5(5Z,8Z,11Z,14Z,16E)-OH(18R)); PC(P-16:0/20:5(6E,8Z,11Z,14Z,17Z)-OH(5)); PC(P-16:0/20:5(7Z,9Z,11E,13E,17Z)-3OH(5,6,15)); PC(P-16:0/22:5(4Z,7Z,10Z,13Z,19Z)-O(16,17)); PC(P-16:0/22:6(4Z,7Z,10Z,12E,16Z,19Z)-OH(14)); PC(P-16:0/22:6(4Z,7Z,10Z,13E,15E,19Z)-OH(17)); PC(P-16:0/22:6(4Z,7Z,11E,13Z,15E,19Z)-2OH(10S,17)); PC(P-16:0/22:6(4Z,8Z,10Z,13Z,16Z,19Z)-OH(7)); PC(P-16:0/22:6(5Z,7Z,10Z,13Z,16Z,19Z)-OH(4)); PC(P-16:0/22:6(5Z,8E,10Z,13Z,15E,19Z)-2OH(7S, 17S)); PC(P-16:0/5-iso PGF2VI); PC(P-16:0/6 keto-PGF1alpha); PC(P-16:0/LTE4); PC(P-16:0/PGD1); PC(P-16:0/PGD2); PC(P-16:0/PGE1); PC(P-16:0/PGE2); PC(P-16:0/PGF1alpha); PC(P-16:0/PGF2alpha); PC(P-16:0/PGJ2); PC(P-16:0/TXB2); PC(P-18:0/18:1(12Z)-2OH(9,10)); PC(P-18:0/18:1(12Z)-O(9S,10R)); PC(P-18:0/18:1(9Z)-O(12,13)); PC(P-18:0/18:2(10E,12Z)+=O(9)); PC(P-18:0/18:2(9Z,11E)+=O(13)); PC(P-18:0/18:3(10,12,15)-OH(9)); PC(P-18:0/18:3(9,11,15)-OH(13)); PC(P-18:0/20:3(5Z,11Z,14Z)-O(8,9)); PC(P-18:0/20:3(5Z,8Z,11Z)-O(14R,15S)); PC(P-18:0/20:3(5Z,8Z,14Z)-O(11S,12R)); PC(P-18:0/20:3(6,8,11)-OH(5)); PC(P-18:0/20:3(8Z,11Z,14Z)-2OH(5,6)); PC(P-18:0/20:3(8Z,11Z,14Z)-O(5,6)); PC(P-18:0/20:4(5E,8Z,12Z,14Z)-OH(11R)); PC(P-18:0/20:4(5Z,7E,11Z,14Z)-OH(9)); PC(P-18:0/20:4(5Z,8Z,10E,14Z)-OH(12S)); PC(P-18:0/20:4(5Z,8Z,11Z,13E)+=O(15)); PC(P-18:0/20:4(5Z,8Z,11Z,13E)-OH(15S)); PC(P-18:0/20:4(5Z,8Z,11Z,14Z)-OH(16R)); PC(P-18:0/20:4(5Z,8Z,11Z,14Z)-OH(17)); PC(P-18:0/20:4(5Z,8Z,11Z,14Z)-OH(18R)); PC(P-18:0/20:4(5Z,8Z,11Z,14Z)-OH(19S)); PC(P-18:0/20:4(5Z,8Z,11Z,14Z)-OH(20)); PC(P-18:0/20:4(6E,8Z,11Z,13E)-2OH(5S,15S)); PC(P-18:0/20:4(6E,8Z,11Z,14Z)+=O(5)); PC(P-18:0/20:4(6E,8Z,11Z,14Z)-OH(5S)); PC(P-18:0/20:4(6Z,8E,10E,14Z)-2OH(5S,12R)); PC(P-18:0/20:4(7E,9E,11Z,13E)-3OH(5S,6R,15S)); PC(P-18:0/20:4(8Z,11Z,14Z,17Z)-2OH(5S,6R)); PC(P-18:0/20:5(5Z,8Z,10E,14Z,17Z)-OH(12)); PC(P-18:0/20:5(5Z,8Z,11Z,14Z,16E)-OH(18)); PC(P-18:0/20:5(5Z,8Z,11Z,14Z,16E)-OH(18R)); PC(P-18:0/20:5(6E,8Z,11Z,14Z,17Z)-OH(5)); PC(P-18:0/20:5(7Z,9Z,11E,13E,17Z)-3OH(5,6,15)); PC(P-18:0/22:5(4Z,7Z,10Z,13Z,19Z)-O(16,17)); PC(P-18:0/22:6(4Z,7Z,10Z,12E,16Z,19Z)-OH(14)); PC(P-18:0/22:6(4Z,7Z,10Z,13E,15E,19Z)-OH(17)); PC(P-18:0/22:6(4Z,7Z,11E,13Z,15E,19Z)-2OH(10S,17)); PC(P-18:0/22:6(4Z,8Z,10Z,13Z,16Z,19Z)-OH(7)); PC(P-18:0/22:6(5Z,7Z,10Z,13Z,16Z,19Z)-OH(4)); PC(P-18:0/22:6(5Z,8E,10Z,13Z,15E,19Z)-2OH(7S, 17S)); PC(P-18:0/5-iso PGF2VI); PC(P-18:0/6 keto-PGF1alpha); PC(P-18:0/LTE4); PC(P-18:0/PGD1); PC(P-18:0/PGD2); PC(P-18:0/PGE1); PC(P-18:0/PGE2); PC(P-18:0/PGF1alpha); PC(P-18:0/PGF2alpha); PC(P-18:0/PGJ2); PC(P-18:0/TXB2); PC(P-18:1(11Z)/18:1(12Z)-2OH(9,10)); PC(P-18:1(11Z)/18:1(12Z)-O(9S,10R)); PC(P-18:1(11Z)/18:1(9Z)-O(12,13)); PC(P-18:1(11Z)/18:2(10E,12Z)+=O(9)); PC(P-18:1(11Z)/18:2(9Z,11E)+=O(13)); PC(P-18:1(11Z)/18:3(10,12,15)-OH(9)); PC(P-18:1(11Z)/18:3(9,11,15)-OH(13)); PC(P-18:1(11Z)/20:3(5Z,11Z,14Z)-O(8,9)); PC(P-18:1(11Z)/20:3(5Z,8Z,11Z)-O(14R,15S)); PC(P-18:1(11Z)/20:3(5Z,8Z,14Z)-O(11S,12R)); PC(P-18:1(11Z)/20:3(6,8,11)-OH(5)); PC(P-18:1(11Z)/20:3(8Z,11Z,14Z)-2OH(5,6)); PC(P-18:1(11Z)/20:3(8Z,11Z,14Z)-O(5,6)); PC(P-18:1(11Z)/20:4(5E,8Z,12Z,14Z)-OH(11R)); PC(P-18:1(11Z)/20:4(5Z,7E,11Z,14Z)-OH(9)); PC(P-18:1(11Z)/20:4(5Z,8Z,10E,14Z)-OH(12S)); PC(P-18:1(11Z)/20:4(5Z,8Z,11Z,13E)+=O(15)); PC(P-18:1(11Z)/20:4(5Z,8Z,11Z,13E)-OH(15S)); PC(P-18:1(11Z)/20:4(5Z,8Z,11Z,14Z)-OH(16R)); PC(P-18:1(11Z)/20:4(5Z,8Z,11Z,14Z)-OH(17)); PC(P-18:1(11Z)/20:4(5Z,8Z,11Z,14Z)-OH(18R)); PC(P-18:1(11Z)/20:4(5Z,8Z,11Z,14Z)-OH(19S)); PC(P-18:1(11Z)/20:4(5Z,8Z,11Z,14Z)-OH(20)); PC(P-18:1(11Z)/20:4(6E,8Z,11Z,13E)-2OH(5S,15S)); PC(P-18:1(11Z)/20:4(6E,8Z,11Z,14Z)+=O(5)); PC(P-18:1(11Z)/20:4(6E,8Z,11Z,14Z)-OH(5S)); PC(P-18:1(11Z)/20:4(6Z,8E,10E,14Z)-2OH(5S,12R)); PC(P-18:1(11Z)/20:4(7E,9E,11Z,13E)-3OH(5S,6R,15S)); PC(P-18:1(11Z)/20:4(8Z,11Z,14Z,17Z)-2OH(5S,6R)); PC(P-18:1(11Z)/20:5(5Z,8Z,10E,14Z,17Z)-OH(12)); PC(P-18:1(11Z)/20:5(5Z,8Z,11Z,14Z,16E)-OH(18)); PC(P-18:1(11Z)/20:5(5Z,8Z,11Z,14Z,16E)-OH(18R)); PC(P-18:1(11Z)/20:5(6E,8Z,11Z,14Z,17Z)-OH(5)); PC(P-18:1(11Z)/20:5(7Z,9Z,11E,13E,17Z)-3OH(5,6,15)); PC(P-18:1(11Z)/22:5(4Z,7Z,10Z,13Z,19Z)-O(16,17)); PC(P-18:1(11Z)/22:6(4Z,7Z,10Z,12E,16Z,19Z)-OH(14)); PC(P-18:1(11Z)/22:6(4Z,7Z,10Z,13E,15E,19Z)-OH(17)); PC(P-18:1(11Z)/22:6(4Z,7Z,11E,13Z,15E,19Z)-2OH(10S,17)); PC(P-18:1(11Z)/22:6(4Z,8Z,10Z,13Z,16Z,19Z)-OH(7)); PC(P-18:1(11Z)/22:6(5Z,7Z,10Z,13Z,16Z,19Z)-OH(4)); PC(P-18:1(11Z)/22:6(5Z,8E,10Z,13Z,15E,19Z)-2OH(7S, 17S)); PC(P-18:1(11Z)/5-iso PGF2VI); PC(P-18:1(11Z)/6 keto-PGF1alpha); PC(P-18:1(11Z)/LTE4); PC(P-18:1(11Z)/PGD1); PC(P-18:1(11Z)/PGD2); PC(P-18:1(11Z)/PGE1); PC(P-18:1(11Z)/PGE2); PC(P-18:1(11Z)/PGF1alpha); PC(P-18:1(11Z)/PGF2alpha); PC(P-18:1(11Z)/PGJ2); PC(P-18:1(11Z)/TXB2); PC(P-18:1(9Z)/18:1(12Z)-2OH(9,10)); PC(P-18:1(9Z)/18:1(12Z)-O(9S,10R)); PC(P-18:1(9Z)/18:1(9Z)-O(12,13)); PC(P-18:1(9Z)/18:2(10E,12Z)+=O(9)); PC(P-18:1(9Z)/18:2(9Z,11E)+=O(13)); PC(P-18:1(9Z)/18:3(10,12,15)-OH(9)); PC(P-18:1(9Z)/18:3(9,11,15)-OH(13)); PC(P-18:1(9Z)/20:3(5Z,11Z,14Z)-O(8,9)); PC(P-18:1(9Z)/20:3(5Z,8Z,11Z)-O(14R,15S)); PC(P-18:1(9Z)/20:3(5Z,8Z,14Z)-O(11S,12R)); PC(P-18:1(9Z)/20:3(6,8,11)-OH(5)); PC(P-18:1(9Z)/20:3(8Z,11Z,14Z)-2OH(5,6)); PC(P-18:1(9Z)/20:3(8Z,11Z,14Z)-O(5,6)); PC(P-18:1(9Z)/20:4(5E,8Z,12Z,14Z)-OH(11R)); PC(P-18:1(9Z)/20:4(5Z,7E,11Z,14Z)-OH(9)); PC(P-18:1(9Z)/20:4(5Z,8Z,10E,14Z)-OH(12S)); PC(P-18:1(9Z)/20:4(5Z,8Z,11Z,13E)+=O(15)); PC(P-18:1(9Z)/20:4(5Z,8Z,11Z,13E)-OH(15S)); PC(P-18:1(9Z)/20:4(5Z,8Z,11Z,14Z)-OH(16R)); PC(P-18:1(9Z)/20:4(5Z,8Z,11Z,14Z)-OH(17)); PC(P-18:1(9Z)/20:4(5Z,8Z,11Z,14Z)-OH(18R)); PC(P-18:1(9Z)/20:4(5Z,8Z,11Z,14Z)-OH(19S)); PC(P-18:1(9Z)/20:4(5Z,8Z,11Z,14Z)-OH(20)); PC(P-18:1(9Z)/20:4(6E,8Z,11Z,13E)-2OH(5S,15S)); PC(P-18:1(9Z)/20:4(6E,8Z,11Z,14Z)+=O(5)); PC(P-18:1(9Z)/20:4(6E,8Z,11Z,14Z)-OH(5S)); PC(P-18:1(9Z)/20:4(6Z,8E,10E,14Z)-2OH(5S,12R)); PC(P-18:1(9Z)/20:4(7E,9E,11Z,13E)-3OH(5S,6R,15S)); PC(P-18:1(9Z)/20:4(8Z,11Z,14Z,17Z)-2OH(5S,6R)); PC(P-18:1(9Z)/20:5(5Z,8Z,10E,14Z,17Z)-OH(12)); PC(P-18:1(9Z)/20:5(5Z,8Z,11Z,14Z,16E)-OH(18)); PC(P-18:1(9Z)/20:5(5Z,8Z,11Z,14Z,16E)-OH(18R)); PC(P-18:1(9Z)/20:5(6E,8Z,11Z,14Z,17Z)-OH(5)); PC(P-18:1(9Z)/20:5(7Z,9Z,11E,13E,17Z)-3OH(5,6,15)); PC(P-18:1(9Z)/22:5(4Z,7Z,10Z,13Z,19Z)-O(16,17)); PC(P-18:1(9Z)/22:6(4Z,7Z,10Z,12E,16Z,19Z)-OH(14)); PC(P-18:1(9Z)/22:6(4Z,7Z,10Z,13E,15E,19Z)-OH(17)); PC(P-18:1(9Z)/22:6(4Z,7Z,11E,13Z,15E,19Z)-2OH(10S,17)); PC(P-18:1(9Z)/22:6(4Z,8Z,10Z,13Z,16Z,19Z)-OH(7)); PC(P-18:1(9Z)/22:6(5Z,7Z,10Z,13Z,16Z,19Z)-OH(4)); PC(P-18:1(9Z)/22:6(5Z,8E,10Z,13Z,15E,19Z)-2OH(7S, 17S)); PC(P-18:1(9Z)/5-iso PGF2VI); PC(P-18:1(9Z)/6 keto-PGF1alpha); PC(P-18:1(9Z)/LTE4); PC(P-18:1(9Z)/PGD1); PC(P-18:1(9Z)/PGD2); PC(P-18:1(9Z)/PGE1); PC(P-18:1(9Z)/PGE2); PC(P-18:1(9Z)/PGF1alpha); PC(P-18:1(9Z)/PGF2alpha); PC(P-18:1(9Z)/PGJ2); PC(P-18:1(9Z)/TXB2); PC(PGD1/14:0); PC(PGD1/14:1(9Z)); PC(PGD1/16:0); PC(PGD1/16:1(9Z)); PC(PGD1/17:0); PC(PGD1/18:0); PC(PGD1/18:1(11Z)); PC(PGD1/18:1(9Z)); PC(PGD1/18:2(9Z,12Z)); PC(PGD1/18:3(6Z,9Z,12Z)); PC(PGD1/18:3(9Z,12Z,15Z)); PC(PGD1/18:4(6Z,9Z,12Z,15Z)); PC(PGD1/20:0); PC(PGD1/20:1(11Z)); PC(PGD1/20:2(11Z,14Z)); PC(PGD1/20:3(5Z,8Z,11Z)); PC(PGD1/20:3(8Z,11Z,14Z)); PC(PGD1/20:4(5Z,8Z,11Z,14Z)); PC(PGD1/20:4(8Z,11Z,14Z,17Z)); PC(PGD1/20:5(5Z,8Z,11Z,14Z,17Z)); PC(PGD1/22:0); PC(PGD1/22:1(13Z)); PC(PGD1/22:2(13Z,16Z)); PC(PGD1/22:3(10Z,13Z,16Z)); PC(PGD1/22:4(7Z,10Z,13Z,16Z)); PC(PGD1/22:5(4Z,7Z,10Z,13Z,16Z)); PC(PGD1/22:5(7Z,10Z,13Z,16Z,19Z)); PC(PGD1/22:6(4Z,7Z,10Z,13Z,16Z,19Z)); PC(PGD1/24:0); PC(PGD1/24:1(15Z)); PC(PGD1/2:0); PC(PGD1/DiMe(11,3)); PC(PGD1/DiMe(11,5)); PC(PGD1/DiMe(13,5)); PC(PGD1/DiMe(9,3)); PC(PGD1/DiMe(9,5)); PC(PGD1/P-16:0); PC(PGD1/P-18:0); PC(PGD1/P-18:1(11Z)); PC(PGD1/P-18:1(9Z)); PC(PGD2/14:0); PC(PGD2/14:1(9Z)); PC(PGD2/15:0); PC(PGD2/16:0); PC(PGD2/16:1(9Z)); PC(PGD2/17:0); PC(PGD2/18:0); PC(PGD2/18:1(11Z)); PC(PGD2/18:1(9Z)); PC(PGD2/18:2(9Z,12Z)); PC(PGD2/18:3(6Z,9Z,12Z)); PC(PGD2/18:3(9Z,12Z,15Z)); PC(PGD2/18:4(6Z,9Z,12Z,15Z)); PC(PGD2/20:0); PC(PGD2/20:1(11Z)); PC(PGD2/20:2(11Z,14Z)); PC(PGD2/20:3(5Z,8Z,11Z)); PC(PGD2/20:3(8Z,11Z,14Z)); PC(PGD2/20:4(5Z,8Z,11Z,14Z)); PC(PGD2/20:4(8Z,11Z,14Z,17Z)); PC(PGD2/20:5(5Z,8Z,11Z,14Z,17Z)); PC(PGD2/22:0); PC(PGD2/22:1(13Z)); PC(PGD2/22:2(13Z,16Z)); PC(PGD2/22:3(10Z,13Z,16Z)); PC(PGD2/22:4(7Z,10Z,13Z,16Z)); PC(PGD2/22:5(4Z,7Z,10Z,13Z,16Z)); PC(PGD2/22:5(7Z,10Z,13Z,16Z,19Z)); PC(PGD2/22:6(4Z,7Z,10Z,13Z,16Z,19Z)); PC(PGD2/24:0); PC(PGD2/24:1(15Z)); PC(PGD2/2:0); PC(PGD2/DiMe(11,3)); PC(PGD2/DiMe(11,5)); PC(PGD2/DiMe(13,5)); PC(PGD2/DiMe(9,3)); PC(PGD2/DiMe(9,5)); PC(PGD2/P-16:0); PC(PGD2/P-18:0); PC(PGD2/P-18:1(11Z)); PC(PGD2/P-18:1(9Z)); PC(PGE1/14:0)